L-carnitine degradation I in an organism or community that the file does not name
Subsystem of output_orthofinder_from_sf301 (PaulineGHG/aucomana), a genome-scale metabolic model of an organism or community that the file does not name. It holds 3 reactions and 3 genes.

1. probable carnitine operon oxidoreductase
   crotonobetainyl-CoA + a reduced electron-transfer flavoprotein → γ-butyrobetainyl-CoA + an oxidized electron-transfer flavoprotein + H+  (cytosol)
   Genes: EcHS_A0043

2. l-carnitine dehydratase
   γ-butyrobetainyl-CoA + L-carnitine → γ-butyrobetaine + (R)-carnitinyl-CoA  (cytosol)
   Genes: EcHS_A0042

3. probable crotonobetaine/carnitine-CoA ligase
   CoA + L-carnitine + ATP → (R)-carnitinyl-CoA + AMP + diphosphate  (cytosol)
   Genes: EcHS_A0041